AGORA2 Blautia nov ERR2221269: Tyrosine metabolism
Organism: Blautia nov ERR2221269
3 reactions and 6 genes.

1. prephenate dehydrogenase, EC 1.3.1.12
   NAD+ + Prephenate -> 3-(4-hydroxyphenyl)pyruvate + CO2 + NADH  (cytosol)
   Genes: ERR2221269.contigs.RAST.CDS.4123

2. Tyrosine Transaminase, EC 2.6.1.1, 2.6.1.5, 2.6.1.57, 2.6.1.9
   2-Oxoglutarate + L-tyrosine <-> 3-(4-hydroxyphenyl)pyruvate + L-glutamate  (cytosol)
   Genes: (ERR2221269.contigs.RAST.CDS.135 or ERR2221269.contigs.RAST.CDS.1328 or ERR2221269.contigs.RAST.CDS.3407 or ERR2221269.contigs.RAST.CDS.3548) or ERR2221269.contigs.RAST.CDS.1328 or (ERR2221269.contigs.RAST.CDS.933 and unknown gene)

3. PrephenateNADP+ oxidoreductase(decarboxylating), EC 1.3.1.13
   NADP+ + Prephenate -> 3-(4-hydroxyphenyl)pyruvate + CO2 + NADPH  (cytosol)
   Genes: ERR2221269.contigs.RAST.CDS.4123

Genes: ERR2221269.contigs.RAST.CDS.4123, ERR2221269.contigs.RAST.CDS.135, ERR2221269.contigs.RAST.CDS.1328, ERR2221269.contigs.RAST.CDS.3407, ERR2221269.contigs.RAST.CDS.3548, ERR2221269.contigs.RAST.CDS.933